A KEGG organism pathway
Organism: Sulfolobus sp. S-194 (Prokaryotes > Archaea > Thermoproteota > Sulfolobus)
The steps and any description are KEGG's general ones. This genome's genes are matched to them by orthology.
Only part of this genome's gene assignments is listed here.

Reactions
(Indol-3-yl)acetamide => Indole-3-acetate. (Indol-3-yl)acetamide + H2O <=> Indole-3-acetate + Ammonia (R03096, EC 3.5.1.4). Catalysed by amidase: EWF20_07210.
2-Oxoadipate => Glutaryl-CoA. 2-Oxoadipate + CoA + NAD+ <=> Glutaryl-CoA + CO2 + NADH + H+ (R01933, EC 1.2.1.-). Catalysed by dihydrolipoyl dehydrogenase: EWF20_04820, EWF20_09525, EWF20_11975, EWF20_12065.
Crotonoyl-CoA => (S)-3-Hydroxybutanoyl-CoA. (S)-3-Hydroxybutanoyl-CoA <=> Crotonoyl-CoA + H2O (R03026, EC 4.2.1.17). Catalysed by enoyl-CoA hydratase: EWF20_14280.
Acetoacetyl-CoA => Acetyl-CoA. 2 Acetyl-CoA <=> CoA + Acetoacetyl-CoA (R00238, EC 2.3.1.9). Catalysed by acetyl-CoA C-acetyltransferase: EWF20_01150, EWF20_01320, EWF20_03930, EWF20_08785, EWF20_11630, EWF20_11635, EWF20_14290.

This pathway is Tryptophan metabolism - Sulfolobus sp. S-194.
KEGG pathway sull00380
Class: Metabolism > Amino acid metabolism
